# ABC transporters - Staphylococcus aureus subsp. aureus TW20 (MRSA)
KEGG pathway suw02010
Organism: Staphylococcus aureus subsp. aureus TW20 (MRSA) (Prokaryotes > Bacteria > Bacilli > Staphylococcus)
Derived from the reference map by orthology, which does not show that the pathway is active here.
Class: Environmental Information Processing > Membrane transport

Interactions and regulation (reference wiring, genes placed by orthology)
  Orthophosphate is linked to the complex of SATW20_13850 [pstB] + SATW20_13860 [pstA] + SATW20_13870 [pstC] + SATW20_13880 [pstS] (relation type not given).
  Orthophosphoric monoester is linked to the complex of SATW20_01530 [phnC] + SATW20_01510 [phnE]/SATW20_01520 [phnE] + SATW20_01540 [phnD] (relation type not given).
  Teichoic acid is linked to the complex of tagH/SATW20_18650 [tagH] + tagG/SATW20_18640 [tagG] (relation type not given).
  Hemine is linked to the complex of SATW20_24910 [hrtA] + SATW20_24920 [hrtB] (relation type not given).
  Spermidine/Putrescine is linked to the complex of SATW20_10940 [potA] + SATW20_10950 [potB] + SATW20_10960 [potC] + SATW20_10970 [potD] (relation type not given).
  Molybdate is linked to the complex of modC + modB + modA (relation type not given).
  L-Cystine is linked to the complex of SATW20_25420 [tcyC] + SATW20_25430 [tcyB] + SATW20_25440 [tcyA] (relation type not given).
  Bacitracin is linked to the complex of vraD + vraE (relation type not given).
  L-Arginine/L-Lysine/L-Histidine is linked to the complex of SATW20_18520 [artQ] + glnQ (relation type not given).
  Maltose/Maltodextrin is linked to SATW20_02140 [msmX] (relation type not given).
  Betaine/Choline/L-Proline is linked to the complex of opuCA/SATW20_07970 [opuA] + opuCD/opuCB + opuCC/SATW20_07980 [opuC] (relation type not given).
  Galactose oligosaccharide/Cyclomaltodextrin/Maltodextrin is linked to the complex of SATW20_02140 [msmX] + SATW20_02170 [ganQ] + SATW20_02160 [ganP] + SATW20_02150 [cycB] (relation type not given).
  Bacitracin is linked to the complex of SATW20_27610 [braD] + SATW20_27600 [braE] (relation type not given).
  Colistin sulfate/Polymyxin B is linked to the complex of vraF + vraG (relation type not given).
  Melibiose/Raffinose/Isomaltotriose is linked to SATW20_02140 [msmX] (relation type not given).
  Mannitol/D-Sorbitol is linked to SATW20_02140 [msmX] (relation type not given).
  D-Methionine is linked to the complex of SATW20_05300 [metN]/SATW20_08860 [metN] + SATW20_05310 [metI]/SATW20_08870 [metI] + SATW20_05320 [metQ]/SATW20_08880 [metQ] (relation type not given).
  Sucrose/Maltose/alpha,alpha-Trehalose is linked to SATW20_02140 [msmX] (relation type not given).
  Oligopeptide is linked to the complex of oppF + oppD + oppC + oppB + SATW20_09880 [oppA] (relation type not given).
  Nickel(2+) is linked to the complex of opp-1F + opp-1D + opp-1C + opp-1B + opp-1A (relation type not given).
  Cellobiose is linked to SATW20_02140 [msmX] (relation type not given).
  alpha-1,5-L-Arabinobiose/alpha-1,5-L-Arabinotriose/alpha-1,5-L-Arabinotetraose is linked to SATW20_02140 [msmX] (relation type not given).
  Chitobiose is linked to SATW20_02140 [msmX] (relation type not given).
  Fe(III)dicitrate is linked to the complex of SATW20_23120 [fecB] + SATW20_23110 [fecC] + SATW20_23100 [fecD] (relation type not given).
  Manganese is linked to the complex of mntA + mntB + mntC (relation type not given).
  D-Glucose/D-Mannose is linked to SATW20_02140 [msmX] (relation type not given).
  Zinc cation is linked to the complex of mreA + mreB + SATW20_25360 [znuA] (relation type not given).
  Biotin is linked to SATW20_24140 [bioY] (relation type not given).
  Biotin is linked to the complex of ykoC/SATW20_23540 [ecfT]/SATW20_28200 [ecfT] + SATW20_23560 [ecfA1] + SATW20_24140 [bioY] + SATW20_23550 [ecfA2] (relation type not given).

Genes
  modA (SATW20_24110): putative molybdate-binding lipoproteinprecursor [K02020]
  modB (SATW20_24100): putative molybdenum transport system permeaseprotein [K02018]
  modC (SATW20_24090): putative molybdenum transport ATP-bindingprotein [K02017; EC 7.3.2.5]
  SATW20_10970: ABC transporter extracellular binding protein [K11069]
  SATW20_10960: putative ABC transport system permease protein [K11070]
  SATW20_10950: putative ABC transport system permease protein [K11071]
  SATW20_10940: putative ABC transport ATP-binding protein [K11072; EC 7.6.2.11]
  SATW20_07980: ABC transporter permease protein [K05845]
  opuCC (SATW20_25750): putative glycinebetaine/carnitine/choline-binding lipoprotein precursor [K05845]
  opuCD (SATW20_25740): putative glycine betaine/carnitine/cholinetransport system permease protein [K05846]
  opuCB (SATW20_25760): putative glycine betaine/carnitine/cholinetransport system permease protein [K05846]
  SATW20_07970: ABC transporter ATP-binding protein [K05847; EC 7.6.2.9]
  opuCA (SATW20_25770): putative glycine betaine/carnitine/cholinetransport ATP-binding protein [K05847; EC 7.6.2.9]
  SATW20_02140: putative ABC transporter, ATP-binding protein [K10112; EC 7.5.2.-]
  SATW20_02150: putative extracellular sugar-bindinglipoprotein [K15770]
  SATW20_02160: putative sugar transport system permease [K15771]
  SATW20_02170: putative sugar transport system permease [K15772]
  SATW20_02720: putative ribose transport protein [K06726; EC 5.4.99.62]
  SATW20_13880: phosphate-binding lipoprotein [K02040]
  SATW20_13870: ABC transporter permease protein [K02037]
  SATW20_13860: ABC transporter permease protein [K02038]
  SATW20_13850: ABC transporter ATP-binding protein [K02036; EC 7.3.2.1]
  SATW20_01540: putative lipoprotein [K02044]
  SATW20_01510: binding-protein-dependent transport systemsmembrane component [K02042]
  SATW20_01520: binding-protein-dependent transport systemmembrane component [K02042]
  SATW20_01530: putative ABC transport ATP-binding protein [K02041; EC 7.3.2.2]
  SATW20_25440: extracellular solute-binding lipoprotein [K02424]
  SATW20_25430: transport system membrane protein [K10009]
  SATW20_25420: ABC transporter ATP-binding protein [K10010; EC 7.4.2.1]
  SATW20_18520: putative extracellular glutamine-bindingprotein [K17077]
  glnQ (SATW20_18510): glutamine transport ATP-binding protein [K23060; EC 7.4.2.1]
  SATW20_05320: putative lipoprotein [K02073]
  SATW20_08880: putative lipoprotein [K02073]
  SATW20_05310: putative transport system membrane protein [K02072]
  SATW20_08870: ABC transporter permease protein [K02072]
  SATW20_05300: ABC transporter ATP-binding protein [K02071]
  SATW20_08860: ABC transporter ATP-binding protein [K02071]
  SATW20_09880: transport system extracellular bindinglipoprotein [K15580]
  oppB (SATW20_09840): putative oligopeptide transport system permeaseprotein [K15581]
  oppC (SATW20_09850): putative oligopeptide transport system permeaseprotein [K15582]
  oppD (SATW20_09860): putative oligopeptide transport ATP-bindingprotein [K15583]
  oppF (SATW20_09870): putative oligopeptide transport ATP-bindingprotein [K10823]
  opp-1A (SATW20_25950): oligopeptide transporter putative substratebinding domain [K15584]
  opp-1B (SATW20_25940): oligopeptide transporter putative membranepermease [K15585]
  opp-1C (SATW20_25930): oligopeptide transporter putative membranepermease [K15586]
  opp-1D (SATW20_25920): oligopeptide transporter putative ATPase domain [K15587; EC 7.2.2.11]
  opp-1F (SATW20_25910): oligopeptide transporter putative ATPase domain [K10824; EC 7.2.2.11]
  SATW20_23120: putative transport system binding lipoprotein [K23181]
  SATW20_23100: FecCD transport family protein [K23182]
  SATW20_23110: FecCD transport family protein [K23183]
  mntC (SATW20_07060): ABC transporter extracellular binding protein [K19975]
  mntB (SATW20_07070): ABC transporter permease protein [K19976]
  mntA (SATW20_07080): ABC transporter ATP-binding protein [K19973; EC 7.2.2.5]
  SATW20_25360: putative solute binding lipoprotein [K09815]
  mreB (SATW20_15510): ABC transporter permease protein [K09816]
  mreA (SATW20_15520): ABC transporter ATP-binding protein [K09817; EC 7.2.2.20]
  SATW20_24140: BioY family protein [K03523]
  ykoC (SATW20_10710): putative cobalt transport protein [K16785]
  SATW20_23540: putative cobalt transport protein [K16785]
  SATW20_28200: ABC transporter permease protein [K16785]
  SATW20_23560: ABC transporter ATP-binding protein [K16786; EC 7.-.-.-]
  SATW20_23550: ABC transporter ATP-binding protein [K16787; EC 7.-.-.-]
  tagG (SATW20_07130): teichoic acid ABC transporter permease protein [K09692]
  SATW20_18640: putative membrane protein [K09692]
  tagH (SATW20_07120): teichoic acid ABC transporter ATP-bindingprotein [K09693; EC 7.5.2.4]
  SATW20_18650: putative membrane protein [K09693; EC 7.5.2.4]
  SATW20_24920: putative permease protein [K09813]
  SATW20_24910: ABC transporter ATP-binding protein [K09814; EC 7.6.2.-]
  vraE (SATW20_28370): ABC transporter permease protein [K11632]
  vraD (SATW20_28360): ABC transporter ATP-binding protein [K11631]
  SATW20_18140: lantibiotic immunity protein [K20491]
  SATW20_18130: lantibiotic immunity protein [K20494]
  SATW20_18150: lantibiotic immunity protein [K20490]
  SATW20_26480: putative membrane protein [K16916]
  SATW20_26470: ABC transport system, ATP-binding protein [K16917]
  SATW20_27600: putative membrane protein [K19084]
  SATW20_27610: ABC transporter ATP-binding protein [K19083]
  vraG (SATW20_07370): putative ABC transporter permease [K19080]
  vraF (SATW20_07360): putative ABC transporter protein [K19079]
  SATW20_25590: ABC transporter ATP-binding protein [K14698; EC 7.-.-.-]
  SATW20_25580: ABC transporter ATP-binding protein [K14699; EC 7.-.-.-]
  abcA (SATW20_07180): ABC transporter ATP-binding protein [K18104; EC 7.6.2.2]
  SATW20_07600: ABC transporter ATP-binding protein [K16012]
  SATW20_07590: ABC transporter ATP-binding protein [K16013]
